AGORA2 Enterococcus faecium CRL1879: Pyruvate metabolism
Organism: Enterococcus faecium CRL1879
17 reactions and 15 genes.

1. acetaldehyde dehydrogenase (acetylating) (ACALD), EC 1.2.1.10
   Acetaldehyde + Coenzyme A + Nicotinamide adenine dinucleotide <-> Acetyl-CoA + proton + Nicotinamide adenine dinucleotide - reduced  (cytosol)

2. Acetyl-CoA:carbon-dioxide ligase (ADP-forming) (ACCOACL), EC 6.4.1.2
   Acetyl-CoA + Carboxybiotin-carboxyl-carrier protein -> Holocarboxylase (biotin covalent bound to Lys residue of apoC) + Malonyl-CoA  (cytosol)
   Genes: I131_10245 and I131_10240

3. phosphotransacetylase (PTAr), EC 2.3.1.8
   Acetyl-CoA + hydrogenphosphate <-> Acetyl phosphate + Coenzyme A  (cytosol)

4. acetate kinase (ACKr), EC 2.7.2.1
   Acetate + ATP <-> Acetyl phosphate + ADP  (cytosol)
   Genes: I131_04100

5. Dihydroxyacetone phosphotransferase (DHAPT), EC 2.7.1.121
   glycerone + Phosphoenolpyruvate -> Dihydroxyacetone phosphate + Pyruvate  (cytosol)
   Genes: I131_14145 or I131_14145 or I131_14155

6. Methylglyoxal Synthase (MGSA), EC 4.2.3.3
   Dihydroxyacetone phosphate -> methylglyoxal + hydrogenphosphate  (cytosol)
   Genes: I131_11535

7. Lactoylglutathione Lyase (LGTHL), EC 4.4.1.5
   Reduced glutathione + methylglyoxal -> (R)-S-lactoylglutathionate(1-)  (cytosol)
   Genes: I131_06365

8. Hydroxyacylglutathione Hydrolase (GLYOX), EC 3.1.2.6
   Water + (R)-S-lactoylglutathionate(1-) -> Reduced glutathione + proton + D-lactate  (cytosol)
   Genes: I131_02855

9. D-Lactate dehydrogenase irreversible (D_LACD), EC 1.1.2.4, 1.1.2.5
   2 Ferricytochrome c + D-lactate -> 2 Ferrocytochrome C + 2 proton + Pyruvate  (cytosol)
   Genes: I131_03215

10. D-Lactate Dehydrogenase (LDH_D), EC 1.1.1.28
   D-lactate + Nicotinamide adenine dinucleotide <-> proton + Nicotinamide adenine dinucleotide - reduced + Pyruvate  (cytosol)
   Genes: I131_03215

11. pyruvate formate lyase (PFL), EC 2.3.1.54
   Coenzyme A + Pyruvate -> Acetyl-CoA + Formate  (cytosol)
   Genes: I131_09855 or I131_09860

12. pyruvate oxidase (PYROX), EC 1.2.3.3
   proton + O2 + hydrogenphosphate + Pyruvate -> Acetyl phosphate + Carbon dioxide + Hydrogen peroxide  (cytosol)
   Genes: I131_05520

13. D-lactate dehydrogenase (LDH_D2), EC 1.1.2.4
   D-lactate + Ubiquinone-8 -> Pyruvate + Ubiquinol-8  (cytosol)
   Genes: I131_03215

14. L-Lactate dehydrogenase, irreversible (L_LACD)
   2 Ferricytochrome c + L-lactate -> 2 Ferrocytochrome C + 2 proton + Pyruvate  (cytosol)
   Genes: I131_01445 or I131_02165

15. L-Lactate dehydrogenase (ubiquinone) (L_LACD2), EC 1.1.2.3
   L-lactate + Ubiquinone-8 -> Pyruvate + Ubiquinol-8  (cytosol)
   Genes: I131_01445 or I131_02165

16. L-Lactate dehydrogenase (menaquinone) (L_LACD3), EC 1.1.2.3
   L-lactate + Menaquinone 8 -> Menaquinol 8 + Pyruvate  (cytosol)
   Genes: I131_01445 or I131_02165

17. Malic Enzyme (NADP) (ME2), EC 1.1.1.40
   L-malate + Nicotinamide adenine dinucleotide phosphate -> Carbon dioxide + Nicotinamide adenine dinucleotide phosphate - reduced + Pyruvate  (cytosol)
   Genes: I131_06990